One subsystem of Path2Models BMID000000142244, a genome-scale metabolic model of Bacillus amyloliquefaciens subsp. plantarum UCMB5036: 5 reactions and 8 genes.
The model assigns no subsystems; reactions are grouped by the KEGG pathway of their KEGG reaction, so a group may be only a fragment of its pathway. Arrows are two-way because the pipeline did not curate directions.

reaction | equation | compartment | EC | gene rule | PMID
(S)-3-Hydroxybutanoyl-CoA hydro-lyase | H2O + crotonoyl-CoA(4-) <-> (S)-3-hydroxybutanoyl-CoA(4-) | intracellular | 4.2.1.-, 4.2.1.116, 4.2.1.17, 4.2.1.55 | BAM5036_2500 | -
(S)-3-Hydroxybutanoyl-CoA:NADP+ oxidoreductase | H(+) + acetoacetyl-CoA(4-) + NADPH <-> (S)-3-hydroxybutanoyl-CoA(4-) + NADP(+) | intracellular | 1.1.1.157, 1.1.1.35 | BAM5036_2167 or BAM5036_2907 | -
Acetyl-CoA:acetyl-CoA C-acetyltransferase | CoA + acetoacetyl-CoA(4-) <-> 2 acetyl-CoA(4-) | intracellular | 2.3.1.16, 2.3.1.9 | BAM5036_0956 or BAM5036_2168 | -
4-Carboxymuconolactone carboxy-lyase | H(+) + 2-(carboxylatomethyl)-5-oxo-2,5-dihydro-2-furoate(2-) <-> CO(2) + 5-oxo-4,5-dihydro-2-furylacetate | intracellular | 4.1.1.44 | BAM5036_2988 or BAM5036_3696 | -
R03966 | (3E)-2-oxohex-3-enedioate <-> (3E)-2-oxohex-3-enedioate | intracellular | 5.3.2.-, 5.3.2.6 | BAM5036_3397 | -

Genes: BAM5036_2500, BAM5036_0956, BAM5036_2168, BAM5036_2988, BAM5036_3696, BAM5036_2167, BAM5036_2907, BAM5036_3397

Subsystem: Benzoate degradation